One subsystem of Lactobacillus plantarum strain K36 (Tjmoutinho/Lactobacillus), a genome-scale metabolic model of Lactiplantibacillus plantarum: 7 reactions and 8 genes.
The model file names no subsystems; reactions are grouped by the subsystem or pathway that their identifiers have in BiGG, VMH, KEGG or MetaCyc, so a group may be only a fragment of its pathway.

1. L-Tyrosine:2-oxoglutarate aminotransferase, EC 2.6.1.1, 2.6.1.5, 2.6.1.57
   2-Oxoglutarate + L-Tyrosine ⇌ L-Glutamate + p-hydroxyphenylpyruvate  (cytosol)
   Genes: (1590_._350_._peg_._1194 or 1590_._350_._peg_._1196 or 1590_._350_._peg_._1526 or 1590_._350_._peg_._2372 or 1590_._350_._peg_._2373 or 1590_._350_._peg_._3088 or 1590_._350_._peg_._853) or 1590_._350_._peg_._2275

2. S-adenosyl-L-methionine:3-(all-trans-octaprenyl)benzene-1,2-diol 2-O-methyltransferase, EC 2.1.1.222
   S-Adenosyl-L-methionine + 2-Octaprenyl-6-hydroxyphenol → S-Adenosyl-homocysteine + H+ + 2-Octaprenyl-6-methoxyphenol  (cytosol)

3. rxn03397_c, EC 2.1.1.201
   S-Adenosyl-L-methionine + 2-Octaprenyl-6-methoxy-1,4-benzoquinone → S-Adenosyl-homocysteine + H+ + 2-Octaprenyl-3-methyl-6-methoxy-1,4-benzoquinone  (cytosol)

4. 2-Octaprenyl-3-methyl-6-methoxy-1,4-benzoquinone ,NADPH2:oxygen oxidoreductase, EC 1.14.13.-
   NADPH + O2 + H+ + 2-Octaprenyl-3-methyl-6-methoxy-1,4-benzoquinone → H2O + NADP + 2-Octaprenyl-3-methyl-5-hydroxy-6-methoxy-1,4-benzoquinone  (cytosol)

5. 3-demethylubiquinone-9 3-o-methyltransferase, EC 2.1.1.64
   S-Adenosyl-L-methionine + 2-Octaprenyl-3-methyl-5-hydroxy-6-methoxy-1,4-benzoquinone → S-Adenosyl-homocysteine + H+ + Ubiquinone-8  (cytosol)

6. all-trans-octaprenyl-diphosphate:4-hydroxybenzoate 3-octaprenyltransferase, EC 2.5.1.-, 2.5.1.39
   4-Hydroxybenzoate + Farnesylfarnesylgeraniol → PPi + H+ + 3-Octaprenyl-4-hydroxybenzoate  (cytosol)

7. 3-octaprenyl-4-hydroxybenzoate carboxy-lyase, EC 4.1.1.-
   H+ + 3-Octaprenyl-4-hydroxybenzoate → CO2 + 2-Octaprenylphenol  (cytosol)

Subsystem: Ubiquinone and other terpenoid-quinone biosynthesis